Valine, leucine and isoleucine metabolism in Saccharomyces cerevisiae S288C
Subsystem of Model Exported from COBRA Toolbox (hongzhonglu/yeast_GEM_multi_omics_analysis), a genome-scale metabolic model of Saccharomyces cerevisiae S288C. It holds 20 reactions and 11 genes.

- 2-oxobutanoate + H+ + pyruvate -> (S)-2-acetyl-2-hydroxybutanoate + CO2 in the cytoplasm. 2-aceto-2-hydroxybutanoate synthase, encoded by (ILV6 [YCL009C] and ILV2 [YMR108W]) or ILV2 [YMR108W].
- (S)-2-acetyl-2-hydroxybutanoate + H+ + NADPH -> (2R,3R)-2,3-dihydroxy-3-methylpentanoate + NADP(+) in the cytoplasm. ketol-acid reductoisomerase (2-aceto-2-hydroxybutanoate), encoded by ILV5 [YLR355C].
- (2R,3R)-2,3-dihydroxy-3-methylpentanoate -> (S)-3-methyl-2-oxopentanoate + H2O in the cytoplasm. dihydroxy-acid dehydratase (2,3-dihydroxy-3-methylpentanoate), encoded by ILV3 [YJR016C].
- (2S)-2-isopropyl-3-oxosuccinate + H+ -> 4-methyl-2-oxopentanoate + CO2 in the cytoplasm. 2-oxo-4-methyl-3-carboxypentanoate decarboxylation, no gene assigned.
- (2R,3S)-3-isopropylmalate <-> 2-isopropylmaleic acid + H2O in the cytoplasm. 3-isopropylmalate dehydratase, encoded by LEU1 [YGL009C].
- 2-isopropylmaleic acid + H2O <-> 2-isopropylmalate in the cytoplasm. 2-isopropylmalate hydratase, encoded by LEU1 [YGL009C].
- (2R,3S)-3-isopropylmalate + NAD -> (2S)-2-isopropyl-3-oxosuccinate + H+ + NADH in the cytoplasm. 3-isopropylmalate dehydrogenase, encoded by LEU2 [YCL018W].
- (2S)-2-isopropyl-3-oxosuccinate + H+ -> 4-methyl-2-oxopentanoate + CO2 in the cytoplasm. 2-oxo-4-methyl-3-carboxypentanoate decarboxylation, no gene assigned.
- 2-oxoglutarate + L-leucine <-> 4-methyl-2-oxopentanoate + L-glutamate in the cytoplasm. leucine transaminase, encoded by BAT2 [YJR148W].
- 2-oxoglutarate + L-isoleucine <-> (S)-3-methyl-2-oxopentanoate + L-glutamate in the cytoplasm. isoleucine transaminase, encoded by BAT2 [YJR148W].
- 2-oxoglutarate + L-valine <-> 3-methyl-2-oxobutanoate + L-glutamate in the cytoplasm. valine transaminase, encoded by BAT2 [YJR148W].
- H+ + 2 pyruvate -> 2-acetyllactic acid + CO2 in the cytoplasm. acetolactate synthase, encoded by (ILV6 [YCL009C] and ILV2 [YMR108W]) or ILV2 [YMR108W].
- 2-acetyllactic acid + H+ + NADPH -> (R)-2,3-dihydroxy-3-methylbutanoate + NADP(+) in the cytoplasm. acetohydroxy acid isomeroreductase, encoded by ILV5 [YLR355C].
- (R)-2,3-dihydroxy-3-methylbutanoate -> 3-methyl-2-oxobutanoate + H2O in the cytoplasm. dihydroxy-acid dehydratase (2,3-dihydroxy-3-methylbutanoate), encoded by ILV3 [YJR016C].
- 3-methyl-2-oxobutanoate + acetyl-CoA + H2O -> 2-isopropylmalate + CoA + H+ in the cytoplasm. 2-isopropylmalate synthase, encoded by LEU4 [YNL104C].
- 2-oxoglutarate + L-valine <-> 3-methyl-2-oxobutanoate + L-glutamate in the cytoplasm. valine transaminase, mitochondiral, encoded by BAT1 [YHR208W].
- H2O + 3-hydroxy-2-methylpropanoyl-CoA -> CoA + H+ + 3-hydroxy-2-methylpropanoate in the cytoplasm. 3-Hydroxy-2-methylpropanoyl-CoA hydrolase, encoded by EHD3 [YDR036C]. added after new annotation (PR #142) | rxnDirection curated (PR #227)
- H2O + NAD + (S)-Methylmalonate semialdehyde <-> 2 H+ + NADH + Methylmalonate in the cytoplasm. (S)-Methylmalonate semialdehyde:NAD+ oxidoreductase, encoded by HFD1 [YMR110C]. added after new annotation (PR #142)
- NAD + (2R,3S)-3-methylmalate -> 2-oxobutanoate + CO2 + NADH in the cytoplasm. (2R,3S)-3-methylmalate:NAD+ oxidoreductase, no gene assigned. metabolites observed in metabolomics data (PR #156)
- H2O + 3-hydroxyisobutyryl-CoA <-> CoA + H+ + 3-hydroxyisobutyrate in the cytoplasm. (S)-3-hydroxyisobutyryl-CoA hydrolase, encoded by EHD3 [YDR036C]. New rxns from databases curation (PR #304)